Phosphonate and phosphinate metabolism in Neisseria meningitidis serogroup C (strain 053442)
Subsystem of Path2Models BMID000000141969, a genome-scale metabolic model of Neisseria meningitidis serogroup C (strain 053442). It holds 1 reaction and 1 gene.
The model assigns no subsystems; reactions are grouped by the KEGG pathway of their KEGG reaction, so a group may be only a fragment of its pathway. Arrows are two-way because the pipeline did not curate directions.

1. Phosphonoacetate phosphonohydrolase (MNXR6705_i), EC 3.11.1.2
   H2O + hydrogen phosphonatoacetate(2-) <=> H(+) + acetate + phosphate  (intracellular)
   Genes: NMCC_0038